Transport in an organism or community that the file does not name (part 5 of 5)
Subsystem of model_transport_after_round1 (MarindeMasLab/THG_The-Human-GEM-protocol), a genome-scale metabolic model of an organism or community that the file does not name. It holds 1061 reactions.
The model file names no subsystems; reactions are grouped by the subsystem or pathway that their identifiers have in BiGG, VMH, KEGG or MetaCyc, so a group may be only a fragment of its pathway.

reaction | equation | compartment | EC | gene rule | PMID
Transport nonadecanoyl-CoA from g to c | nonadecanoyl-CoA [cytosol] → nonadecanoyl-CoA [Golgi apparatus] | several | - | - | -
Transport cis,cis-myristo-5,8-dienoyl-CoA from a to c | cis,cis-myristo-5,8-dienoyl-CoA [cytosol] → cis,cis-myristo-5,8-dienoyl-CoA [a] | several | - | - | -
Transport gamma-Linolenoyl-CoA from e to cj | gamma-Linolenoyl-CoA [cj] → gamma-Linolenoyl-CoA [extracellular space] | several | - | - | -
Transport prostaglandin A2 from n to c | prostaglandin A2 [cytosol] → prostaglandin A2 [nucleus] | several | - | - | -
Transport Hydroxy Alkyl Chain from c to x | Hydroxy Alkyl Chain [compartment x] → Hydroxy Alkyl Chain [cytosol] | several | - | - | -
Transport hyaluronan biosynthesis, precursor 1 from c to v | hyaluronan biosynthesis, precursor 1 [cytosol] → hyaluronan biosynthesis, precursor 1 [vacuole] | several | - | - | -
Transport keratan sulfate I, degradation product 32 from ci to c | keratan sulfate I, degradation product 32 [cytosol] → keratan sulfate I, degradation product 32 [ci] | several | - | - | -
Transport keratan sulfate II (core 2-linked), degradation product 5 from g to c | keratan sulfate II (core 2-linked), degradation product 5 [cytosol] → keratan sulfate II (core 2-linked), degradation product 5 [Golgi apparatus] | several | - | - | -
Transport heneicosanoyl-CoA from g to c | heneicosanoyl-CoA [cytosol] → heneicosanoyl-CoA [Golgi apparatus] | several | - | - | -
Transport (9E)-octadecenoyl-CoA from g to c | (9E)-octadecenoyl-CoA [cytosol] → (9E)-octadecenoyl-CoA [Golgi apparatus] | several | - | - | -
Transport 3-Phospho-D-glyceroyl phosphate from v to c | 3-Phospho-D-glyceroyl phosphate [cytosol] → 3-Phospho-D-glyceroyl phosphate [vacuole] | several | - | - | -
Transport keratan sulfate I, degradation product 8 from g to c | keratan sulfate I, degradation product 8 [cytosol] → keratan sulfate I, degradation product 8 [Golgi apparatus] | several | - | - | -
Transport (4Z,7Z,10Z,13Z,16Z,19Z)-Docosahexaenoyl-CoA from g to c | (4Z,7Z,10Z,13Z,16Z,19Z)-Docosahexaenoyl-CoA [cytosol] → (4Z,7Z,10Z,13Z,16Z,19Z)-Docosahexaenoyl-CoA [Golgi apparatus] | several | - | - | -
Transport Androstenediol from m to c | Androstenediol [cytosol] → Androstenediol [mitochondrion] | several | - | - | -
Transport ADP-ribose from v to c | ADP-ribose [cytosol] → ADP-ribose [vacuole] | several | - | - | -
Transport 3,4-Dihydroxy-L-phenylalanine from ci to c | 3,4-Dihydroxy-L-phenylalanine [cytosol] → 3,4-Dihydroxy-L-phenylalanine [ci] | several | - | - | -
Transport hexacosanoylcarnitine from a to c | hexacosanoylcarnitine [cytosol] → hexacosanoylcarnitine [a] | several | - | - | -
Transport 5-Hydroxy-L-tryptophan from cj to c | 5-Hydroxy-L-tryptophan [cytosol] → 5-Hydroxy-L-tryptophan [cj] | several | - | - | -
Transport N-Acetyl-L-aspartate from a to e | N-Acetyl-L-aspartate [extracellular space] → N-Acetyl-L-aspartate [a] | several | - | - | -
Transport heparan sulfate, degradation product 18 from c to l | heparan sulfate, degradation product 18 [compartment l] → heparan sulfate, degradation product 18 [cytosol] | several | - | - | -
Transport malonyl-carnitin from cj to c | malonyl-carnitin [cytosol] → malonyl-carnitin [cj] | several | - | - | -
Transport (3S)-3-Hydroxy-Cis-8-Tetradecenoyl Coenzyme A from a to c | (3S)-3-Hydroxy-Cis-8-Tetradecenoyl Coenzyme A [cytosol] → (3S)-3-Hydroxy-Cis-8-Tetradecenoyl Coenzyme A [a] | several | - | - | -
Transport N-Acetyl-L-aspartate from ca to e | N-Acetyl-L-aspartate [extracellular space] → N-Acetyl-L-aspartate [ca] | several | - | - | -
Transport keratan sulfate I, degradation product 8 from ci to c | keratan sulfate I, degradation product 8 [cytosol] → keratan sulfate I, degradation product 8 [ci] | several | - | - | -
Transport 2,3-Dihydro-1H-Indole-5,6-Dione from n to c | 2,3-Dihydro-1H-Indole-5,6-Dione [cytosol] → 2,3-Dihydro-1H-Indole-5,6-Dione [nucleus] | several | - | - | -
Transport 18(R)-hydroxy-20-oxo-20-CoA-LTE4 from n to c | 18(R)-hydroxy-20-oxo-20-CoA-LTE4 [cytosol] → 18(R)-hydroxy-20-oxo-20-CoA-LTE4 [nucleus] | several | - | - | -
Transport phosphatidate-LD-SM pool from a to c | phosphatidate-LD-SM pool [cytosol] → phosphatidate-LD-SM pool [a] | several | - | - | -
Transport phosphatidate-LD-SM pool from a to e | phosphatidate-LD-SM pool [a] → phosphatidate-LD-SM pool [extracellular space] | several | - | - | -
Transport 3-Dehydrosphinganine from a to e | 3-Dehydrosphinganine [extracellular space] → 3-Dehydrosphinganine [a] | several | - | - | -
Transport Cholest-5-ene-3beta,26-diol from a to e | Cholest-5-ene-3beta,26-diol [extracellular space] → Cholest-5-ene-3beta,26-diol [a] | several | - | - | -
Transport Globoside from a to e | Globoside [extracellular space] → Globoside [a] | several | - | - | -
Transport Retinol from ci to e | Retinol [extracellular space] → Retinol [ci] | several | - | - | -
Transport palmitoleoyl-carnitine from cj to c | palmitoleoyl-carnitine [cytosol] → palmitoleoyl-carnitine [cj] | several | - | - | -
Transport Phosphatidylcholine from cj to c | Phosphatidylcholine [cytosol] → Phosphatidylcholine [cj] | several | - | - | -
Transport Phosphatidylglycerol from ci to e | Phosphatidylglycerol [extracellular space] → Phosphatidylglycerol [ci] | several | - | - | -
Transport (13Z,16Z)-docosadienoyl-CoA from cj to c | (13Z,16Z)-docosadienoyl-CoA [cytosol] → (13Z,16Z)-docosadienoyl-CoA [cj] | several | - | - | -
Transport nLc8Cer ((Gal)4 (Glc)1 (GlcNAc)3 (Cer)1) from a to c | nLc8Cer ((Gal)4 (Glc)1 (GlcNAc)3 (Cer)1) [cytosol] → nLc8Cer ((Gal)4 (Glc)1 (GlcNAc)3 (Cer)1) [a] | several | - | - | -
Transport (9Z,11E)-(13S)-13-Hydroperoxyoctadeca-9,11-dienoic acid from a to c | (9Z,11E)-(13S)-13-Hydroperoxyoctadeca-9,11-dienoic acid [cytosol] → (9Z,11E)-(13S)-13-Hydroperoxyoctadeca-9,11-dienoic acid [a] | several | - | - | -
Transport Urate from v to c | Urate [cytosol] → Urate [vacuole] | several | - | - | -
Transport tetracosanoylcarnitine from cj to c | tetracosanoylcarnitine [cytosol] → tetracosanoylcarnitine [cj] | several | - | - | -
Transport 3-oxo-8(S)-hydroxy-hexadeca-(6E,10Z)-dienoate from r to c | 3-oxo-8(S)-hydroxy-hexadeca-(6E,10Z)-dienoate [cytosol] → 3-oxo-8(S)-hydroxy-hexadeca-(6E,10Z)-dienoate [endoplasmic reticulum] | several | - | - | -
Transport heptadecanoylcarnitine from ci to c | heptadecanoylcarnitine [cytosol] → heptadecanoylcarnitine [ci] | several | - | - | -
Transport Leukotriene D4 from n to c | Leukotriene D4 [cytosol] → Leukotriene D4 [nucleus] | several | - | - | -
Transport 3-oxo-docosa-cis,cis,cis-10,13,16-trienoyl-CoA from g to c | 3-oxo-docosa-cis,cis,cis-10,13,16-trienoyl-CoA [cytosol] → 3-oxo-docosa-cis,cis,cis-10,13,16-trienoyl-CoA [Golgi apparatus] | several | - | - | -
Transport 3(S)-3-Hydroxydodecen-(5Z)-Oyl Coenzyme A from a to c | 3(S)-3-Hydroxydodecen-(5Z)-Oyl Coenzyme A [cytosol] → 3(S)-3-Hydroxydodecen-(5Z)-Oyl Coenzyme A [a] | several | - | - | -
Transport noladin-ether from c to ck | noladin-ether [cytosol] → noladin-ether [ck] | several | - | - | -
Transport 1,3-Diaminopropane from x to c | 1,3-Diaminopropane [cytosol] → 1,3-Diaminopropane [compartment x] | several | - | - | -
Transport 1D-myo-Inositol 1,3,4,5-tetrakisphosphate from ck to c | 1D-myo-Inositol 1,3,4,5-tetrakisphosphate [cytosol] → 1D-myo-Inositol 1,3,4,5-tetrakisphosphate [ck] | several | - | - | -
Transport N1-acetylspermidine from a to c | N1-acetylspermidine [cytosol] → N1-acetylspermidine [a] | several | - | - | -
Transport cholesterol-ester-hepta from a to c | cholesterol-ester-hepta [cytosol] → cholesterol-ester-hepta [a] | several | - | - | -
Transport cholesterol-ester-hepta from a to e | cholesterol-ester-hepta [a] → cholesterol-ester-hepta [extracellular space] | several | - | - | -
Transport 12(13)-EpOME from x to c | 12(13)-EpOME [cytosol] → 12(13)-EpOME [compartment x] | several | - | - | -
Transport heptadecanoylcarnitine from n to c | heptadecanoylcarnitine [cytosol] → heptadecanoylcarnitine [nucleus] | several | - | - | -
Transport Ethylmalonyl Coenzyme A from m to c | Ethylmalonyl Coenzyme A [cytosol] → Ethylmalonyl Coenzyme A [mitochondrion] | several | - | - | -
Transport 1-Alkyl-2-acetyl-sn-glycerol from g to c | 1-Alkyl-2-acetyl-sn-glycerol [cytosol] → 1-Alkyl-2-acetyl-sn-glycerol [Golgi apparatus] | several | - | - | -
Transport 4-cis-decenoyl-CoA from ci to c | 4-cis-decenoyl-CoA [cytosol] → 4-cis-decenoyl-CoA [ci] | several | - | - | -
Transport tetracosanoylcarnitine from n to c | tetracosanoylcarnitine [cytosol] → tetracosanoylcarnitine [nucleus] | several | - | - | -
Transport cholesterol-ester-8,11,14,17-eico from a to c | cholesterol-ester-8,11,14,17-eico [cytosol] → cholesterol-ester-8,11,14,17-eico [a] | several | - | - | -
Transport cholesterol-ester-8,11,14,17-eico from a to e | cholesterol-ester-8,11,14,17-eico [a] → cholesterol-ester-8,11,14,17-eico [extracellular space] | several | - | - | -
Transport ADP-ribose from cj to e | ADP-ribose [extracellular space] → ADP-ribose [cj] | several | - | - | -
Transport keratan sulfate I, degradation product 11 from g to c | keratan sulfate I, degradation product 11 [cytosol] → keratan sulfate I, degradation product 11 [Golgi apparatus] | several | - | - | -
Transport O-propanoylcarnitine from ci to c | O-propanoylcarnitine [cytosol] → O-propanoylcarnitine [ci] | several | - | - | -
Transport O-Alkylglycerone phosphate from m to c | O-Alkylglycerone phosphate [cytosol] → O-Alkylglycerone phosphate [mitochondrion] | several | - | - | -
Transport malonyl-carnitin from n to c | malonyl-carnitin [cytosol] → malonyl-carnitin [nucleus] | several | - | - | -
Transport Lauroyl-CoA from e to cj | Lauroyl-CoA [cj] → Lauroyl-CoA [extracellular space] | several | - | - | -
Transport 3-Hydoxy-Suberyl Coenzyme A from c to a | 3-Hydoxy-Suberyl Coenzyme A [cytosol] → 3-Hydoxy-Suberyl Coenzyme A [a] | several | - | - | -
Transport 3-hydroxynonadecanoyl-CoA from n to c | 3-hydroxynonadecanoyl-CoA [cytosol] → 3-hydroxynonadecanoyl-CoA [nucleus] | several | - | - | -
Transport Retinyl ester from a to e | Retinyl ester [extracellular space] → Retinyl ester [a] | several | - | - | -
Transport [protein]-L-arginine from a to c | [protein]-L-arginine [cytosol] → [protein]-L-arginine [a] | several | - | - | -
Transport fructose from r to c | fructose [cytosol] → fructose [endoplasmic reticulum] | several | - | - | -
Transport Leukotriene D4 from ca to c | Leukotriene D4 [cytosol] → Leukotriene D4 [ca] | several | - | - | -
Transport (15Z)-tetracosenoyl-CoA from cj to c | (15Z)-tetracosenoyl-CoA [cytosol] → (15Z)-tetracosenoyl-CoA [cj] | several | - | - | -
Transport Cholest-5-ene-3beta,26-diol from ca to c | Cholest-5-ene-3beta,26-diol [cytosol] → Cholest-5-ene-3beta,26-diol [ca] | several | - | - | -
Transport 3-Hydroxykynurenamine from e to ci | 3-Hydroxykynurenamine [extracellular space] → 3-Hydroxykynurenamine [ci] | several | - | - | -
Transport glucose from ck to c | glucose [cytosol] → glucose [ck] | several | - | - | -
Transport 5-Hydroxy-L-tryptophan from ci to c | 5-Hydroxy-L-tryptophan [cytosol] → 5-Hydroxy-L-tryptophan [ci] | several | - | - | -
Transport nonanoyl-CoA from ci to e | nonanoyl-CoA [extracellular space] → nonanoyl-CoA [ci] | several | - | - | -
Transport cholesterol-ester-9,12,15,18-tetraco from a to c | cholesterol-ester-9,12,15,18-tetraco [cytosol] → cholesterol-ester-9,12,15,18-tetraco [a] | several | - | - | -
Transport cholesterol-ester-9,12,15,18-tetraco from a to e | cholesterol-ester-9,12,15,18-tetraco [a] → cholesterol-ester-9,12,15,18-tetraco [extracellular space] | several | - | - | -
Transport L-erythro-4-Hydroxyglutamate from a to c | L-erythro-4-Hydroxyglutamate [cytosol] → L-erythro-4-Hydroxyglutamate [a] | several | - | - | -
Transport (5Z,8Z,11Z,14Z,17Z)-eicosapentaenoylcarnitine from cj to a | (5Z,8Z,11Z,14Z,17Z)-eicosapentaenoylcarnitine [cj] → (5Z,8Z,11Z,14Z,17Z)-eicosapentaenoylcarnitine [a] | several | - | - | -
Transport (5Z,8Z,11Z,14Z,17Z)-eicosapentaenoylcarnitine from a to ci | (5Z,8Z,11Z,14Z,17Z)-eicosapentaenoylcarnitine [a] → (5Z,8Z,11Z,14Z,17Z)-eicosapentaenoylcarnitine [ci] | several | - | - | -
Transport 3-Hydroxykynurenamine from e to cj | 3-Hydroxykynurenamine [extracellular space] → 3-Hydroxykynurenamine [cj] | several | - | - | -
Transport Pantetheine 4'-phosphate from v to cb | Pantetheine 4'-phosphate [vacuole] → Pantetheine 4'-phosphate [cb] | several | - | - | -
Transport Phosphatidylglycerol from ci to c | Phosphatidylglycerol [cytosol] → Phosphatidylglycerol [ci] | several | - | - | -
Transport CDP-diacylglycerol from l to c | CDP-diacylglycerol [cytosol] → CDP-diacylglycerol [compartment l] | several | - | - | -
Transport L-erythro-4-Hydroxyglutamate from n to c | L-erythro-4-Hydroxyglutamate [cytosol] → L-erythro-4-Hydroxyglutamate [nucleus] | several | - | - | -
Transport salsolinol from ci to c | salsolinol [cytosol] → salsolinol [ci] | several | - | - | -
Transport 17beta-estradiol-3,4-quinone from v to c | 17beta-estradiol-3,4-quinone [cytosol] → 17beta-estradiol-3,4-quinone [vacuole] | several | - | - | -
Transport (15Z)-tetracosenoyl-CoA from ci to c | (15Z)-tetracosenoyl-CoA [cytosol] → (15Z)-tetracosenoyl-CoA [ci] | several | - | - | -
Transport CDP-diacylglycerol from n to c | CDP-diacylglycerol [cytosol] → CDP-diacylglycerol [nucleus] | several | - | - | -
Transport 1-Phosphatidyl-1D-myo-inositol 3-phosphate from ca to c | 1-Phosphatidyl-1D-myo-inositol 3-phosphate [cytosol] → 1-Phosphatidyl-1D-myo-inositol 3-phosphate [ca] | several | - | - | -
Transport chondroitin sulfate E (GalNAc4,6diS-GlcA) proteoglycan from c to a | chondroitin sulfate E (GalNAc4,6diS-GlcA) proteoglycan [cytosol] → chondroitin sulfate E (GalNAc4,6diS-GlcA) proteoglycan [a] | several | - | - | -
Transport 3,4-dihydroxy-5-all-trans-decaprenylbenzoate from c to m | 3,4-dihydroxy-5-all-trans-decaprenylbenzoate [mitochondrion] → 3,4-dihydroxy-5-all-trans-decaprenylbenzoate [cytosol] | several | - | - | -
Transport keratan sulfate I, degradation product 41 from a to c | keratan sulfate I, degradation product 41 [cytosol] → keratan sulfate I, degradation product 41 [a] | several | - | - | -
Transport O-Alkylglycerone phosphate from a to c | O-Alkylglycerone phosphate [cytosol] → O-Alkylglycerone phosphate [a] | several | - | - | -
Transport 4-Hydroxybenzoate from a to e | 4-Hydroxybenzoate [extracellular space] → 4-Hydroxybenzoate [a] | several | - | - | -
Transport Deamino-NAD+ from a to c | Deamino-NAD+ [cytosol] → Deamino-NAD+ [a] | several | - | - | -
Transport 3-oxo-tetracosa-9,12,15,18-all-cis-tetraenoyl-CoA from m to c | 3-oxo-tetracosa-9,12,15,18-all-cis-tetraenoyl-CoA [cytosol] → 3-oxo-tetracosa-9,12,15,18-all-cis-tetraenoyl-CoA [mitochondrion] | several | - | - | -
Transport salsolinol from a to c | salsolinol [cytosol] → salsolinol [a] | several | - | - | -
Transport L-Carnitine from c to l | L-Carnitine [compartment l] → L-Carnitine [cytosol] | several | - | - | -
Transport 3(S)-hydroxy-13-cis-docosenoyl-CoA from n to c | 3(S)-hydroxy-13-cis-docosenoyl-CoA [cytosol] → 3(S)-hydroxy-13-cis-docosenoyl-CoA [nucleus] | several | - | - | -
Transport D-Sorbitol from m to c | D-Sorbitol [cytosol] → D-Sorbitol [mitochondrion] | several | - | - | -
Transport dTMP from a to c | dTMP [cytosol] → dTMP [a] | several | - | - | -
Transport tricosanoylcarnitine from ci to c | tricosanoylcarnitine [cytosol] → tricosanoylcarnitine [ci] | several | - | - | -
Transport FAD from ca to e | FAD [extracellular space] → FAD [ca] | several | - | - | -
Transport 2-trans-7,10,13,16,19-all-cis-docosahexaenoyl-CoA from ci to c | 2-trans-7,10,13,16,19-all-cis-docosahexaenoyl-CoA [cytosol] → 2-trans-7,10,13,16,19-all-cis-docosahexaenoyl-CoA [ci] | several | - | - | -
Transport Pantetheine from a to c | Pantetheine [cytosol] → Pantetheine [a] | several | - | - | -
Transport GD1alpha from c to r | GD1alpha [cytosol] → GD1alpha [endoplasmic reticulum] | several | - | - | -
Transport L-Glutamine from cj to e | L-Glutamine [extracellular space] → L-Glutamine [cj] | several | - | - | -
Transport chondroitin sulfate D (GlcNAc6S-GlcA2S), degradation product 4 from g to c | chondroitin sulfate D (GlcNAc6S-GlcA2S), degradation product 4 [cytosol] → chondroitin sulfate D (GlcNAc6S-GlcA2S), degradation product 4 [Golgi apparatus] | several | - | - | -
Transport Ammonia from ck to c | Ammonia [cytosol] → Ammonia [ck] | several | - | - | -
Transport 3-Hydroxy-Adipoyl Coenzyme A from c to a | 3-Hydroxy-Adipoyl Coenzyme A [cytosol] → 3-Hydroxy-Adipoyl Coenzyme A [a] | several | - | - | -
Transport 3(S)-hydroxy-tetracosa-6,9,12,15,18-all-cis-pentaenoyl-CoA from n to c | 3(S)-hydroxy-tetracosa-6,9,12,15,18-all-cis-pentaenoyl-CoA [cytosol] → 3(S)-hydroxy-tetracosa-6,9,12,15,18-all-cis-pentaenoyl-CoA [nucleus] | several | - | - | -
Transport Deoxyadenosine from a to c | Deoxyadenosine [cytosol] → Deoxyadenosine [a] | several | - | - | -
Transport [protein]-tyrosine-O-sulfate from c to r | [protein]-tyrosine-O-sulfate [cytosol] → [protein]-tyrosine-O-sulfate [endoplasmic reticulum] | several | - | - | -
Transport 9-heptadecenoyl-CoA from g to c | 9-heptadecenoyl-CoA [cytosol] → 9-heptadecenoyl-CoA [Golgi apparatus] | several | - | - | -
Transport octadecatrienoylcarnitine from ci to c | octadecatrienoylcarnitine [cytosol] → octadecatrienoylcarnitine [ci] | several | - | - | -
Transport (5Z,8Z,11Z)-Icosatrienoyl-CoA from g to c | (5Z,8Z,11Z)-Icosatrienoyl-CoA [cytosol] → (5Z,8Z,11Z)-Icosatrienoyl-CoA [Golgi apparatus] | several | - | - | -
Transport tridecanoylcarnitine from a to c | tridecanoylcarnitine [cytosol] → tridecanoylcarnitine [a] | several | - | - | -
Transport chondroitin sulfate D (GlcNAc6S-GlcA2S), degradation product 4 from ci to c | chondroitin sulfate D (GlcNAc6S-GlcA2S), degradation product 4 [cytosol] → chondroitin sulfate D (GlcNAc6S-GlcA2S), degradation product 4 [ci] | several | - | - | -
Transport (9Z,11E)-(13S)-13-Hydroperoxyoctadeca-9,11-dienoic acid from m to c | (9Z,11E)-(13S)-13-Hydroperoxyoctadeca-9,11-dienoic acid [cytosol] → (9Z,11E)-(13S)-13-Hydroperoxyoctadeca-9,11-dienoic acid [mitochondrion] | several | - | - | -
Transport trans-3-cis-5,8,11,14-eicosapentaenoyl-CoA from c to a | trans-3-cis-5,8,11,14-eicosapentaenoyl-CoA [cytosol] → trans-3-cis-5,8,11,14-eicosapentaenoyl-CoA [a] | several | - | - | -
Transport melatonin radical from e to ca | melatonin radical [extracellular space] → melatonin radical [ca] | several | - | - | -
Transport keratan sulfate I, degradation product 23 from g to c | keratan sulfate I, degradation product 23 [cytosol] → keratan sulfate I, degradation product 23 [Golgi apparatus] | several | - | - | -
Transport cholesterol-ester-9-eicose from a to c | cholesterol-ester-9-eicose [cytosol] → cholesterol-ester-9-eicose [a] | several | - | - | -
Transport cholesterol-ester-9-eicose from a to e | cholesterol-ester-9-eicose [a] → cholesterol-ester-9-eicose [extracellular space] | several | - | - | -
Transport (9Z,12Z,15Z)-Octadecatrienoyl-CoA from g to c | (9Z,12Z,15Z)-Octadecatrienoyl-CoA [cytosol] → (9Z,12Z,15Z)-Octadecatrienoyl-CoA [Golgi apparatus] | several | - | - | -
Transport O-acetylcarnitine from ci to c | O-acetylcarnitine [cytosol] → O-acetylcarnitine [ci] | several | - | - | -
Transport keratan sulfate I, degradation product 29 from g to c | keratan sulfate I, degradation product 29 [cytosol] → keratan sulfate I, degradation product 29 [Golgi apparatus] | several | - | - | -
Transport 3-Sulfino-L-alanine from l to c | 3-Sulfino-L-alanine [cytosol] → 3-Sulfino-L-alanine [compartment l] | several | - | - | -
Transport tetracosanoyl-CoA from c to cj | tetracosanoyl-CoA [cj] → tetracosanoyl-CoA [cytosol] | several | - | - | -
Transport tetracosanoyl-CoA from g to c | tetracosanoyl-CoA [cytosol] → tetracosanoyl-CoA [Golgi apparatus] | several | - | - | -
Transport Zymosterol from ck to c | Zymosterol [cytosol] → Zymosterol [ck] | several | - | - | -
Transport 1-Phosphatidyl-1D-myo-inositol 3-phosphate from m to c | 1-Phosphatidyl-1D-myo-inositol 3-phosphate [cytosol] → 1-Phosphatidyl-1D-myo-inositol 3-phosphate [mitochondrion] | several | - | - | -
Transport cholesterol-ester-10,13,16,19-docosa from a to c | cholesterol-ester-10,13,16,19-docosa [cytosol] → cholesterol-ester-10,13,16,19-docosa [a] | several | - | - | -
Transport cholesterol-ester-10,13,16,19-docosa from a to e | cholesterol-ester-10,13,16,19-docosa [a] → cholesterol-ester-10,13,16,19-docosa [extracellular space] | several | - | - | -
Transport CDP-diacylglycerol from cj to c | CDP-diacylglycerol [cytosol] → CDP-diacylglycerol [cj] | several | - | - | -
Transport GM4 from c to l | GM4 [cytosol] → GM4 [compartment l] | several | - | - | -
Transport 2-Decaprenyl-5-Hydroxy-6-Methoxy-3-Methyl-1,4-Benzoquinone from c to r | 2-Decaprenyl-5-Hydroxy-6-Methoxy-3-Methyl-1,4-Benzoquinone [cytosol] → 2-Decaprenyl-5-Hydroxy-6-Methoxy-3-Methyl-1,4-Benzoquinone [endoplasmic reticulum] | several | - | - | -
Transport L-oleoylcarnitine from a to c | L-oleoylcarnitine [cytosol] → L-oleoylcarnitine [a] | several | - | - | -
Transport L-Arginine from cj to c | L-Arginine [cytosol] → L-Arginine [cj] | several | - | - | -
Transport 9-heptadecenoyl-CoA from cj to c | 9-heptadecenoyl-CoA [cytosol] → 9-heptadecenoyl-CoA [cj] | several | - | - | -
Transport 3-oxo-docosa-10,13,16,19-all-cis-tetraenoyl-CoA from g to c | 3-oxo-docosa-10,13,16,19-all-cis-tetraenoyl-CoA [cytosol] → 3-oxo-docosa-10,13,16,19-all-cis-tetraenoyl-CoA [Golgi apparatus] | several | - | - | -
Transport 3(S)-hydroxy-(6Z,9Z,12Z)-octadecatrienoyl-CoA from a to c | 3(S)-hydroxy-(6Z,9Z,12Z)-octadecatrienoyl-CoA [cytosol] → 3(S)-hydroxy-(6Z,9Z,12Z)-octadecatrienoyl-CoA [a] | several | - | - | -
Transport cholesterol-ester-linolen from a to c | cholesterol-ester-linolen [cytosol] → cholesterol-ester-linolen [a] | several | - | - | -
Transport cholesterol-ester-linolen from a to e | cholesterol-ester-linolen [a] → cholesterol-ester-linolen [extracellular space] | several | - | - | -
Transport cholesterol-ester-13,16-docosa from a to c | cholesterol-ester-13,16-docosa [cytosol] → cholesterol-ester-13,16-docosa [a] | several | - | - | -
Transport cholesterol-ester-13,16-docosa from a to e | cholesterol-ester-13,16-docosa [a] → cholesterol-ester-13,16-docosa [extracellular space] | several | - | - | -
Transport (9Z,11E)-(13S)-13-Hydroperoxyoctadeca-9,11-dienoic acid from r to c | (9Z,11E)-(13S)-13-Hydroperoxyoctadeca-9,11-dienoic acid [cytosol] → (9Z,11E)-(13S)-13-Hydroperoxyoctadeca-9,11-dienoic acid [endoplasmic reticulum] | several | - | - | -
Transport L-oleoylcarnitine from cj to c | L-oleoylcarnitine [cytosol] → L-oleoylcarnitine [cj] | several | - | - | -
Transport estrone-2,3-semiquinone from e to a | estrone-2,3-semiquinone [extracellular space] → estrone-2,3-semiquinone [a] | several | - | - | -
Transport GDP-mannose from ck to c | GDP-mannose [cytosol] → GDP-mannose [ck] | several | - | - | -
Transport prostaglandin G1 from n to c | prostaglandin G1 [cytosol] → prostaglandin G1 [nucleus] | several | - | - | -
Transport phosphatidate-CL pool from a to c | phosphatidate-CL pool [cytosol] → phosphatidate-CL pool [a] | several | - | - | -
Transport Spermine from n to c | Spermine [cytosol] → Spermine [nucleus] | several | - | - | -
Transport N-acetyl-L-asparagine from a to c | N-acetyl-L-asparagine [cytosol] → N-acetyl-L-asparagine [a] | several | - | - | -
Transport cis,cis-3,6-Dodecadienoyl-CoA from a to c | cis,cis-3,6-Dodecadienoyl-CoA [cytosol] → cis,cis-3,6-Dodecadienoyl-CoA [a] | several | - | - | -
Transport acetyl-CoA from c to cj | acetyl-CoA [cj] → acetyl-CoA [cytosol] | several | - | - | -
Transport cholesterol-ester-6,9,12,15,18,21-tetra from a to c | cholesterol-ester-6,9,12,15,18,21-tetra [cytosol] → cholesterol-ester-6,9,12,15,18,21-tetra [a] | several | - | - | -
Transport cholesterol-ester-6,9,12,15,18,21-tetra from a to e | cholesterol-ester-6,9,12,15,18,21-tetra [a] → cholesterol-ester-6,9,12,15,18,21-tetra [extracellular space] | several | - | - | -
Transport N1-acetylspermine from g to c | N1-acetylspermine [cytosol] → N1-acetylspermine [Golgi apparatus] | several | - | - | -
Transport Dihomo-gamma-linolenate from ci to e | Dihomo-gamma-linolenate [extracellular space] → Dihomo-gamma-linolenate [ci] | several | - | - | -
Transport pentadecanoylcarnitine from n to c | pentadecanoylcarnitine [cytosol] → pentadecanoylcarnitine [nucleus] | several | - | - | -
Transport 3(S)-hydroxy-tetracosa-9,12,15,18,21-all-cis-pentaenoyl-CoA from m to c | 3(S)-hydroxy-tetracosa-9,12,15,18,21-all-cis-pentaenoyl-CoA [cytosol] → 3(S)-hydroxy-tetracosa-9,12,15,18,21-all-cis-pentaenoyl-CoA [mitochondrion] | several | - | - | -
Transport tridecanoylcarnitine from ci to c | tridecanoylcarnitine [cytosol] → tridecanoylcarnitine [ci] | several | - | - | -
Transport Protein-Linked Serine Or Threonine Residue (O-Glycosylation Site) from c to n | Protein-Linked Serine Or Threonine Residue (O-Glycosylation Site) [cytosol] → Protein-Linked Serine Or Threonine Residue (O-Glycosylation Site) [nucleus] | several | - | - | -
Transport cis-vaccenoyl-CoA from g to c | cis-vaccenoyl-CoA [cytosol] → cis-vaccenoyl-CoA [Golgi apparatus] | several | - | - | -
Transport 1-hexadecylglycerol-3-phosphate from c to a | 1-hexadecylglycerol-3-phosphate [cytosol] → 1-hexadecylglycerol-3-phosphate [a] | several | - | - | -
Transport docosanoylcarnitine from a to c | docosanoylcarnitine [cytosol] → docosanoylcarnitine [a] | several | - | - | -
Transport 1D-myo-Inositol 1,3,4,5-tetrakisphosphate from a to c | 1D-myo-Inositol 1,3,4,5-tetrakisphosphate [cytosol] → 1D-myo-Inositol 1,3,4,5-tetrakisphosphate [a] | several | - | - | -
Transport 9-heptadecenoyl-CoA from ci to c | 9-heptadecenoyl-CoA [cytosol] → 9-heptadecenoyl-CoA [ci] | several | - | - | -
Transport heptadecanoylcarnitine from cj to c | heptadecanoylcarnitine [cytosol] → heptadecanoylcarnitine [cj] | several | - | - | -
Transport 16e-18-oxo-18-CoA-dinor-LTE4 from r to c | 16e-18-oxo-18-CoA-dinor-LTE4 [cytosol] → 16e-18-oxo-18-CoA-dinor-LTE4 [endoplasmic reticulum] | several | - | - | -
Transport dGTP from ck to c | dGTP [cytosol] → dGTP [ck] | several | - | - | -
Transport heparan sulfate, degradation product 5 from a to c | heparan sulfate, degradation product 5 [cytosol] → heparan sulfate, degradation product 5 [a] | several | - | - | -
Transport octadecatrienoylcarnitine from ci to c | octadecatrienoylcarnitine [cytosol] → octadecatrienoylcarnitine [ci] | several | - | - | -
Transport nonadecanoylcarnitine from cj to c | nonadecanoylcarnitine [cytosol] → nonadecanoylcarnitine [cj] | several | - | - | -
Transport Deoxyribose from n to c | Deoxyribose [cytosol] → Deoxyribose [nucleus] | several | - | - | -
Transport pentadecanoyl-CoA from g to c | pentadecanoyl-CoA [cytosol] → pentadecanoyl-CoA [Golgi apparatus] | several | - | - | -
Transport docosanoylcarnitine from ci to c | docosanoylcarnitine [cytosol] → docosanoylcarnitine [ci] | several | - | - | -
Transport hexacosenoylcarnitine from m to c | hexacosenoylcarnitine [cytosol] → hexacosenoylcarnitine [mitochondrion] | several | - | - | -
Transport keratan sulfate I, degradation product 40 from ci to c | keratan sulfate I, degradation product 40 [cytosol] → keratan sulfate I, degradation product 40 [ci] | several | - | - | -
Transport Hydroxypyruvate from ci to e | Hydroxypyruvate [extracellular space] → Hydroxypyruvate [ci] | several | - | - | -
Transport [protein]-L-tyrosine from r to c | [protein]-L-tyrosine [cytosol] → [protein]-L-tyrosine [endoplasmic reticulum] | several | - | - | -
Transport UTP from a to e | UTP [extracellular space] → UTP [a] | several | - | - | -
Transport salsoline from c to ci | salsoline [cytosol] → salsoline [ci] | several | - | - | -
Transport heneicosanoylcarnitine from cj to c | heneicosanoylcarnitine [cytosol] → heneicosanoylcarnitine [cj] | several | - | - | -
Transport 5-hydroxytryptophol from cj to e | 5-hydroxytryptophol [extracellular space] → 5-hydroxytryptophol [cj] | several | - | - | -
Transport docosenoylcarnitine(11) from cj to a | docosenoylcarnitine(11) [cj] → docosenoylcarnitine(11) [a] | several | - | - | -
Transport docosenoylcarnitine(11) from a to ci | docosenoylcarnitine(11) [a] → docosenoylcarnitine(11) [ci] | several | - | - | -
Transport (2S,3S)-3-Hydroxy-2-methylbutanoyl-CoA from a to c | (2S,3S)-3-Hydroxy-2-methylbutanoyl-CoA [cytosol] → (2S,3S)-3-Hydroxy-2-methylbutanoyl-CoA [a] | several | - | - | -
Transport Histamine from a to e | Histamine [extracellular space] → Histamine [a] | several | - | - | -
Transport 4-hydroxyestrone from ci to c | 4-hydroxyestrone [cytosol] → 4-hydroxyestrone [ci] | several | - | - | -
Transport Phosphatidylglycerol from r to c | Phosphatidylglycerol [cytosol] → Phosphatidylglycerol [endoplasmic reticulum] | several | - | - | -
Transport cholesterol-ester-9-octa from a to c | cholesterol-ester-9-octa [cytosol] → cholesterol-ester-9-octa [a] | several | - | - | -
Transport cholesterol-ester-9-octa from a to e | cholesterol-ester-9-octa [a] → cholesterol-ester-9-octa [extracellular space] | several | - | - | -
Transport keratan sulfate I, degradation product 3 from v to c | keratan sulfate I, degradation product 3 [cytosol] → keratan sulfate I, degradation product 3 [vacuole] | several | - | - | -
Transport cholesterol-ester-12,15,18,21-tetracosa from a to c | cholesterol-ester-12,15,18,21-tetracosa [cytosol] → cholesterol-ester-12,15,18,21-tetracosa [a] | several | - | - | -
Transport cholesterol-ester-12,15,18,21-tetracosa from a to e | cholesterol-ester-12,15,18,21-tetracosa [a] → cholesterol-ester-12,15,18,21-tetracosa [extracellular space] | several | - | - | -
Transport 3,5-dioxo-12(S)-hydroxy-eicosa-(8E,10E,14Z)-trienoyl-CoA from r to c | 3,5-dioxo-12(S)-hydroxy-eicosa-(8E,10E,14Z)-trienoyl-CoA [cytosol] → 3,5-dioxo-12(S)-hydroxy-eicosa-(8E,10E,14Z)-trienoyl-CoA [endoplasmic reticulum] | several | - | - | -
Transport L-sorbose from ci to e | L-sorbose [ci] → L-sorbose [extracellular space] | several | - | - | -
Transport keratan sulfate I, degradation product 17 from ci to c | keratan sulfate I, degradation product 17 [cytosol] → keratan sulfate I, degradation product 17 [ci] | several | - | - | -
Transport 20-COOH-LTE4-CoA from m to c | 20-COOH-LTE4-CoA [cytosol] → 20-COOH-LTE4-CoA [mitochondrion] | several | - | - | -
Transport 3-oxo-cis,cis-5,8-tetradecadienoyl-CoA from r to c | 3-oxo-cis,cis-5,8-tetradecadienoyl-CoA [cytosol] → 3-oxo-cis,cis-5,8-tetradecadienoyl-CoA [endoplasmic reticulum] | several | - | - | -
Transport 3-Hydroxyanthranilate from x to c | 3-Hydroxyanthranilate [cytosol] → 3-Hydroxyanthranilate [compartment x] | several | - | - | -
Transport tetradecanoylcarnitine from cj to c | tetradecanoylcarnitine [cytosol] → tetradecanoylcarnitine [cj] | several | - | - | -
Transport Trans-2-Cis-8-Tetradecadienoyl Coenzyme A from a to c | Trans-2-Cis-8-Tetradecadienoyl Coenzyme A [cytosol] → Trans-2-Cis-8-Tetradecadienoyl Coenzyme A [a] | several | - | - | -
Transport 1-Phosphatidyl-1D-myo-inositol 5-phosphate from ca to c | 1-Phosphatidyl-1D-myo-inositol 5-phosphate [cytosol] → 1-Phosphatidyl-1D-myo-inositol 5-phosphate [ca] | several | - | - | -
Transport 9-cis-Retinal from v to c | 9-cis-Retinal [cytosol] → 9-cis-Retinal [vacuole] | several | - | - | -